One subsystem of Generated by homology with MetaCyc database (JunGeng/Microbiota-D3), a genome-scale metabolic model of Eshraghiella crossota DSM 2876: 4 reactions and 5 genes.

1. mutarotase;galactose-1-epimerase;Aldose 1-epimerase;aldose-1-epimerase, EC 5.1.3.3
   beta-D-galactopyranose ⇌ alpha-D-galactopyranose  (system)
   Genes: NQ527_RS05340
   Rhea 28678

2. galactokinase, EC 2.7.1.6
   alpha-D-galactopyranose + ATP ⇌ ADP + alpha-D-galactose 1-phosphate + H+  (system)
   Genes: WP_052529900.1
   Rhea 13556; KEGG R01092

3. UDP-glucose 4-epimerase;UDP-galactose 4-epimerase;UDP-D-glucose/UDP-D-galactose 4-epimerase;UDP-glucose-4-epimerase, EC 5.1.3.2
   UDP-alpha-D-glucose ⇌ UDP-alpha-D-galactose  (system)
   Genes: galE or WP_040332147.1
   Rhea 22171; KEGG R00291

4. phosphoglucomutase;alpha-phosphoglucomutase, EC 5.4.2.2
   alpha-D-glucopyranose 1-phosphate ⇌ D-glucose-6-phosphate  (system)
   Genes: NQ527_RS03950
   Rhea 23539; KEGG R00959

Genes: WP_052529900.1, NQ527_RS05340, galE, WP_040332147.1, NQ527_RS03950

Subsystem: D-galactose degradation I (Leloir pathway)